One subsystem of FNEB6-bin-3 (celawson87/reverseEcology), a genome-scale metabolic model of an organism or community that the file does not name: 17 reactions and 20 genes.
The model file names no subsystems; reactions are grouped by the subsystem or pathway that their identifiers have in BiGG, VMH, KEGG or MetaCyc, so a group may be only a fragment of its pathway.

1. L arogenate NADP oxidoreductase, EC 1.3.1.78, 1.3.1.79
   NADP + Pretyrosine => NADPH + CO2 + L-Tyrosine  (cytosol)
   Genes: FNEB6-bin-3_CDS_1960

2. ATP:shikimate 3-phosphotransferase, EC 2.7.1.71
   ATP + Shikimate <=> ADP + H+ + 3-phosphoshikimate  (cytosol)
   Genes: FNEB6-bin-3_CDS_1681

3. Phosphoenolpyruvate 3 phosphoshikimate 5 O 1 carboxyvinyl transferase, EC 2.5.1.19
   Phosphoenolpyruvate + 3-phosphoshikimate <=> Phosphate + 5-O--1-Carboxyvinyl-3-phosphoshikimate  (cytosol)
   Genes: FNEB6-bin-3_CDS_1909

4. 5 O 1 Carboxyvinyl 3 phosphoshikimate phosphate lyase chorismate forming, EC 4.2.3.5
   5-O--1-Carboxyvinyl-3-phosphoshikimate => Phosphate + Chorismate  (cytosol)
   Genes: FNEB6-bin-3_CDS_1680

5. Chorismate pyruvate-lyase (amino-accepting), EC 4.1.3.27
   L-Glutamine + Chorismate => Pyruvate + L-Glutamate + H+ + Anthranilate  (cytosol)
   Genes: FNEB6-bin-3_CDS_1510 and FNEB6-bin-3_CDS_2589

6. N 5 Phospho D ribosylanthranilate pyrophosphate phosphoribosyl transferase, EC 2.4.2.18
   Anthranilate + PRPP => PPi + H+ + N-5-phosphoribosyl-anthranilate  (cytosol)
   Genes: FNEB6-bin-3_CDS_2610 or FNEB6-bin-3_CDS_2536

7. Chorismate pyruvatemutase, EC 5.4.99.5
   Chorismate => Prephenate  (cytosol)
   Genes: FNEB6-bin-3_CDS_1961

8. prephenate hydro lyase decarboxylating phenylpyruvate forming, EC 4.2.1.51, 4.2.1.91
   H+ + Prephenate => H2O + CO2 + Phenylpyruvate  (cytosol)
   Genes: FNEB6-bin-3_CDS_2584 or FNEB6-bin-3_CDS_2585

9. chorismate pyruvate lyase amino accepting anthranilate forming, EC 4.1.3.27
   NH3 + Chorismate => H2O + Pyruvate + H+ + Anthranilate  (cytosol)
   Genes: FNEB6-bin-3_CDS_2589 and FNEB6-bin-3_CDS_1510

10. Shikimate NADP 3 oxidoreductase, EC 1.1.1.25, 1.1.1.282
   NADP + Shikimate <=> NADPH + H+ + 3-Dehydroshikimate  (cytosol)
   Genes: FNEB6-bin-3_CDS_1678 or FNEB6-bin-3_CDS_1350

11. Phosphoenolpyruvate D erythrose 4 phosphate C 1 carboxyvinyltransferase phosphate hydrolysing 2 carboxy 2 oxoethyl forming, EC 2.5.1.54, 4.1.2.15
   H2O + Phosphoenolpyruvate + D-Erythrose4-phosphate => Phosphate + DAHP  (cytosol)
   Genes: FNEB6-bin-3_CDS_2339

12. 2 Dehydro 3 deoxy D arabino heptonate 7 phosphate phosphate lyase cyclyzing, EC 4.2.3.4
   DAHP => Phosphate + 5-Dehydroquinate  (cytosol)
   Genes: FNEB6-bin-3_CDS_1682

13. 3-Dehydroquinate hydro-lyase, EC 4.2.1.10
   5-Dehydroquinate => H2O + 3-Dehydroshikimate  (cytosol)
   Genes: FNEB6-bin-3_CDS_1683

14. 1 2 Carboxyphenylamino 1 deoxy D ribulose 5 phosphate carboxy lyasecyclizing, EC 4.1.1.48
   H+ + 1-(2-carboxyphenylamino)-1-deoxyribulose 5-phosphate => H2O + CO2 + Indoleglycerol phosphate  (cytosol)
   Genes: FNEB6-bin-3_CDS_1512 or FNEB6-bin-3_CDS_1513

15. 1S 2R 1 C indol 3 ylglycerol 3 phosphate D glyceraldehyde 3 phosphate lyase, EC 4.1.2.8, 4.2.1.20
   Indoleglycerol phosphate <=> Glyceraldehyde3-phosphate + indol  (cytosol)
   Genes: FNEB6-bin-3_CDS_1514 and FNEB6-bin-3_CDS_1515

16. L serine hydro lyase adding indole L tryptophan forming, EC 4.2.1.122, 4.2.1.20
   L-Serine + indol => H2O + L-Tryptophan  (cytosol)
   Genes: FNEB6-bin-3_CDS_1514 and FNEB6-bin-3_CDS_1515

17. L-arogenate:NAD+ oxidoreductase, EC 1.3.1.43, 1.3.1.79
   NAD + Pretyrosine => NADH + CO2 + L-Tyrosine  (cytosol)
   Genes: FNEB6-bin-3_CDS_1960

Subsystem: Phenylalanine, tyrosine and tryptophan biosynthesis